Folate biosynthesis in Saccharomyces cerevisiae S288C
Subsystem of The Consensus Genome-Scale Metabolic Model of Yeast (hongzhonglu/digital_cell_course), a genome-scale metabolic model of Saccharomyces cerevisiae S288C. It holds 9 reactions and 7 genes.

1. 4-amino-4-deoxychorismate synthase (r_0066), EC 2.6.1.85
   chorismate + L-glutamine → 4-amino-4-deoxychorismate + L-glutamate  (cytoplasm)
   Genes: ABZ1 [YNR033W]

2. 4-aminobenzoate synthase (r_0067), EC 4.1.3.38
   4-amino-4-deoxychorismate → 4-aminobenzoate + H+ + pyruvate  (cytoplasm)
   Genes: ABZ2 [YMR289W]

3. dihydrofolate synthase (r_0346), EC 6.3.2.12
   7,8-dihydropteroate + ATP + L-glutamate → ADP + dihydrofolic acid + H+ + phosphate  (cytoplasm)
   Genes: FOL3 [YMR113W]
   Evidence: PMID 11731153
   Note: MetaNetX ID curated (PR #220)

4. dihydrofolate reductase (r_0344), EC 1.5.1.3
   dihydrofolic acid + H+ + NADPH → NADP(+) + THF  (cytoplasm)
   Genes: DFR1 [YOR236W]

5. dihydroneopterin aldolase (r_0347), EC 2.5.1.15, 2.7.6.3, 4.1.2.25
   7,8-dihydroneopterin → 2-amino-6-(hydroxymethyl)-7,8-dihydropteridin-4-ol + glycolaldehyde  (mitochondrion)
   Genes: FOL1 [YNL256W]

6. dihydropteroate synthase (r_0350), EC 2.5.1.15, 2.7.6.3, 4.1.2.25
   2-amino-6-(hydroxymethyl)-7,8-dihydropteridin-4-ol + 4-aminobenzoate → 7,8-dihydropteroate + H2O  (mitochondrion)
   Genes: FOL1 [YNL256W]
   Note: MetaNetX ID curated (PR #220)

7. GTP cyclohydrolase I (r_0524), EC 3.5.4.16
   GTP + H2O → 7,8-dihydroneopterin 3'-triphosphate + formate + H+  (cytoplasm)
   Genes: FOL2 [YGR267C]

8. dihydroneopterin triphosphate pyrophosphatase (r_1744)
   7,8-dihydroneopterin 3'-triphosphate + H2O → 7,8-dihydroneopterin 3'-phosphate + diphosphate + H+  (cytoplasm)

9. dihydroneopterin monophosphate dephosphorylase (r_0348), EC 3.6.-.-
   7,8-dihydroneopterin 3'-phosphate + H2O → 7,8-dihydroneopterin + phosphate  (cytoplasm)
   Genes: GET3 [YDL100C]
   Note: MetaNetX ID curated (PR #220)

Genes: ABZ1, ABZ2, DFR1, FOL3, FOL1, GET3, FOL2